Organism: Saccharomyces cerevisiae S288C
Source: YMDB

## Proteins
Diacylglycerol O-acyltransferase 1 (DGA1, YOR245C, Q08650); Probable 1-acyl-sn-glycerol-3-phosphate acyltransferase (SLC1, YDL052C, P33333); Glycerol-3-phosphate O-acyltransferase 1 (GPT1, YBL011W, P32784); Glycerol-3-phosphate O-acyltransferase 2 (GPT2, YKR067W, P36148); Lysophospholipid acyltransferase (ALE1, YOR175C, Q08548); CTP-dependent diacylglycerol kinase 1 (DGK1, YOR311C, Q12382); Sterol esterase TGL1 (TGL1, YKL140W, P34163); Lipase 2 (TGL2, YDR058C, P54857); Lipase 3 (TGL3, YMR313C, P40308); Lipase 5 (TGL5, YOR081C, Q12043); Lipase 4 (TGL4, YKR089C, P36165); Monoglyceride lipase (YJU3, YKL094W, P28321); Phosphatidic acid phosphohydrolase 1 (PAH1, YMR165C, P32567); Lysophosphatidic acid:oleoyl-CoA acyltransferase 1 (LOA1, YPR139C, Q06508)

## Metabolites
Coenzyme A; CDP; Palmitic acid; Glycerol 3-phosphate; Cytidine triphosphate; Glycerol; cerotic acid; hydron; water; phosphate; PA(16:0/16:1(9Z)); DG(10:0/12:0/0:0); LPA(10:0/0:0); PA(10:0/12:0); TG(10:0/12:0/24:1(15Z)); MG(24:1(15Z)/0:0/0:0)

## Reactions of these enzymes among the pathway's metabolites
1. DG(10:0/12:0/0:0) + Cytidine triphosphate => PA(10:0/12:0) + hydron + CDP; enzyme: CTP-dependent diacylglycerol kinase 1 (DGK1)
2. PA(10:0/12:0) + water => DG(10:0/12:0/0:0) + phosphate; enzyme: Phosphatidic acid phosphohydrolase 1 (PAH1)
3. DG(10:0/12:0/0:0) + water => hydron + Palmitic acid + MG(24:1(15Z)/0:0/0:0); enzyme: Lipase 3 (TGL3)
4. MG(24:1(15Z)/0:0/0:0) + water => Palmitic acid + hydron + Glycerol; enzyme: Monoglyceride lipase (YJU3)

Pathway: Triacylglycerol metabolism TG(10:0/12:0/24:1(15Z)) (PW007712)